Path2Models BMID000000142156: Butanoate metabolism
Organism: Salmonella paratyphi B (strain ATCC BAA-1250 / SPB7)
22 reactions and 45 genes.
The model assigns no subsystems; reactions are grouped by the KEGG pathway of their KEGG reaction, so a group may be only a fragment of its pathway. Arrows are two-way because the pipeline did not curate directions.

- H(+) + crotonoyl-CoA(4-) + FADH2 <-> H(+) + butanoyl-CoA + FAD in the intracellular. Butanoyl-CoA:oxygen 2-oxidoreductase (EC 1.3.3.6, 1.3.8.1, 1.3.8.7, 1.3.99.-, 1.3.99.2, 1.3.99.3), encoded by SPAB_03293 or SPAB_02636.
- H(+) + NADH(2-) + butanoyl-CoA <-> butanal + CoA + NAD(+) in the intracellular. butanal:NAD+ oxidoreductase (CoA-acylating) (EC 1.2.1.10, 1.2.1.57), encoded by SPAB_01493 or SPAB_02687.
- H(+) + NADH(2-) + butanal <-> butan-1-ol + NAD(+) in the intracellular. R03544 (EC 1.1.1.-), encoded by SPAB_01761.
- H(+) + butanal + NADPH <-> butan-1-ol + NADP(+) in the intracellular. R03545 (EC 1.1.1.-), encoded by SPAB_01761.
- 2 H(+) + succinate(2-) + NADPH <-> 4-oxobutanoate + H2O + NADP(+) in the intracellular. Succinate-semialdehyde:NADP+ oxidoreductase (EC 1.2.1.16, 1.2.1.79), encoded by SPAB_03467 or SPAB_05689 or MetaCyc_GH9O_1777_MONOMER or MetaCyc_GH9O_3459_MONOMER.
- H(+) + acetoacetyl-CoA(4-) + NADPH <-> (S)-3-hydroxybutanoyl-CoA(4-) + NADP(+) in the intracellular. (S)-3-Hydroxybutanoyl-CoA:NADP+ oxidoreductase (EC 1.1.1.157, 1.1.1.35), encoded by SPAB_00579 or SPAB_04939.
- H(+) + NADH(2-) + acetoacetyl-CoA(4-) <-> (S)-3-hydroxybutanoyl-CoA(4-) + NAD(+) in the intracellular. (S)-3-Hydroxybutanoyl-CoA:NAD+ oxidoreductase (EC 1.1.1.157, 1.1.1.211, 1.1.1.35), encoded by SPAB_00579 or SPAB_04939.
- H2O + crotonoyl-CoA(4-) <-> (S)-3-hydroxybutanoyl-CoA(4-) in the intracellular. (S)-3-Hydroxybutanoyl-CoA hydro-lyase (EC 4.2.1.-, 4.2.1.116, 4.2.1.17, 4.2.1.55), encoded by SPAB_00579 or SPAB_04939.
- (R)-3-hydroxybutanoyl-CoA(4-) <-> (S)-3-hydroxybutanoyl-CoA(4-) in the intracellular. (S)-3-Hydroxybutanoyl-CoA 3-epimerase (EC 5.1.2.3), encoded by SPAB_00579 or SPAB_04939.
- 2 H(+) + NADH(2-) + succinate(2-) <-> 4-oxobutanoate + H2O + NAD(+) in the intracellular. Succinate-semialdehyde:NAD+ oxidoreductase (EC 1.2.1.16, 1.2.1.24), encoded by SPAB_03467 or SPAB_05689.
- H(+) + NADH(2-) + crotonoyl-CoA(4-) <-> butanoyl-CoA + NAD(+) in the intracellular. Butanoyl-CoA:(acceptor) 2,3-oxidoreductase (EC 1.3.1.44, 1.3.8.1, 1.3.99.2), encoded by SPAB_02636 or SPAB_03293.
- acetyl-CoA(4-) + butyrate <-> butanoyl-CoA + acetate in the intracellular. Butanoyl-CoA:acetate CoA-transferase (EC 2.8.3.8), encoded by MetaCyc_GH9O_3878_MONOMER.
- H(+) + butanoyl-CoA + NADPH <-> butanal + CoA + NADP(+) in the intracellular. butanal:NADP+ oxidoreductase (CoA-acylating) (EC 1.2.1.10, 1.2.1.57), encoded by MetaCyc_GH9O_1491_MONOMER.
- 4-oxobutanoate + L-glutamate <-> 4-aminobutanoate + 2-oxoglutarate in the intracellular. 4-aminobutanoate:2-oxoglutarate aminotransferase (EC 2.6.1.19), encoded by SPAB_03468 or MetaCyc_GH9O_3460_MONOMER.
- 4-oxobutanoate + L-alanine zwitterion <-> 4-aminobutanoate + pyruvate in the intracellular. 4-aminobutyrate transaminase (pyruvate dependent) (EC 2.6.1.-, 2.6.1.96), encoded by SPAB_03468.
- H(+) + 2 pyruvate <-> CO(2) + 2-acetyllactate in the intracellular. pyruvate:pyruvate acetaldehydetransferase (decarboxylating) (EC 2.2.1.6, 4.1.3.18), encoded by SPAB_00147 or SPAB_00148 or SPAB_04717 or SPAB_04719 or SPAB_04846 or SPAB_04847 or MetaCyc_GH9O_146_MONOMER or MetaCyc_GH9O_147_MONOMER or MetaCyc_GH9O_4707_MONOMER or MetaCyc_GH9O_4708_MONOMER or MetaCyc_GH9O_4836_MONOMER or MetaCyc_GH9O_4837_MONOMER.
- H(+) + CO(2) + reduced ferredoxin + acetyl-CoA(4-) <-> CoA + oxidized ferredoxin + pyruvate in the intracellular. pyruvate:ferredoxin 2-oxidoreductase (CoA-acetylating) (EC 1.2.7.-, 1.2.7.1), encoded by SPAB_00189 or SPAB_00190 or SPAB_00192 or SPAB_02545 or SPAB_02655 or SPAB_04044 or SPAB_05097 or SPAB_01620.
- CoA + pyruvate <-> acetyl-CoA(4-) + formate in the intracellular. Acetyl-CoA:formate C-acetyltransferase (EC 1.97.1.4, 2.3.1.54), encoded by SPAB_02545 or SPAB_02655 or SPAB_04044 or SPAB_05097 or SPAB_00189 or SPAB_00190 or SPAB_00192 or MetaCyc_GH9O_5087_MONOMER.
- CoA + acetoacetyl-CoA(4-) <-> 2 acetyl-CoA(4-) in the intracellular. Acetyl-CoA:acetyl-CoA C-acetyltransferase (EC 2.3.1.16, 2.3.1.9), encoded by SPAB_03759.
- succinate(2-) + Ubiquinone <-> Ubiquinol + fumarate(2-) in the intracellular. Succinate:ubiquinone oxidoreductase (EC 1.3.5.1), encoded by SPAB_02799 or SPAB_02800 or SPAB_02801 or SPAB_02802 or SPAB_05471 or SPAB_05472 or SPAB_05473 or SPAB_05474.
- fumarate(2-) <-> maleate(2-) in the intracellular. Maleate cis-trans-isomerase (EC 5.2.1.1), no gene assigned.
- H2O + crotonoyl-CoA(4-) <-> (R)-3-hydroxybutanoyl-CoA(4-) in the intracellular. (3R)-3-Hydroxybutanoyl-CoA hydro-lyase (EC 1.1.1.36, 4.2.1.55), no gene assigned.